RNA polymerase - Rhodococcus sp. WB9
KEGG pathway rhwb03020
Organism: Rhodococcus sp. WB9 (Prokaryotes > Bacteria > Actinomycetota > Rhodococcus)
The steps and any description are KEGG's general ones. This genome's genes are matched to them by orthology.
Class: Genetic Information Processing > Transcription

Genes:
FND50_27970: DNA-directed RNA polymerase subunit beta [K03043; EC 2.7.7.6]
FND50_27965: DNA-directed RNA polymerase subunit beta' [K03046; EC 2.7.7.6]
FND50_13300: DNA-directed RNA polymerase subunit alpha [K03040; EC 2.7.7.6]
FND50_17880: DNA-directed RNA polymerase subunit omega [K03060; EC 2.7.7.6]
